One subsystem of Vibrio vulnificus YJ016 (ModelSEED/ProjectNotebooks), a genome-scale metabolic model of Vibrio vulnificus YJ016: 9 reactions and 8 genes.
The model file names no subsystems; reactions are grouped by the subsystem or pathway that their identifiers have in BiGG, VMH, KEGG or MetaCyc, so a group may be only a fragment of its pathway.

1. GTP 7,8-8,9-dihydrolase (pyrophosphate-forming), EC 3.5.4.25
   3 H2O + GTP => Formate + 2,5-Diamino-6-(5'-phosphoribosylamino)-4-pyrimidineone + H+ + PPi  (cytosol)
   Genes: peg_5102 or peg_5575 or peg_5317

2. 2,5-Diamino-6-hydroxy-4-(5-phosphoribosylamino)-pyrimidine, EC 3.5.4.26
   2,5-Diamino-6-(5'-phosphoribosylamino)-4-pyrimidineone + H+ + H2O => NH3 + 5-Amino-6--5-phosphoribosylaminouracil  (cytosol)
   Genes: peg_929

3. 5-amino-6-(5-phosphoribitylamino)uracil:NADP+ 1'-oxidoreductase, EC 1.1.1.193
   5-Amino-6--5-phosphoribitylaminouracil + NADP <=> H+ + NADPH + 5-Amino-6--5-phosphoribosylaminouracil  (cytosol)
   Genes: peg_929

4. pyrimidine phosphatase, EC 3.1.3.-, 3.1.3.104
   H2O + 5-Amino-6--5-phosphoribitylaminouracil => H+ + 4--1-D-Ribitylamino-5-aminouracil + Phosphate  (cytosol)
   Genes: GAP

5. 6,7-Dimethyl-8-(1-D-ribityl)lumazine:6,7-dimethyl-8-(1-D-ribityl), EC 2.5.1.78
   3-4-dihydroxy-2-butanone4-phosphate + 4--1-D-Ribitylamino-5-aminouracil <=> H+ + 2 H2O + 6-7-Dimethyl-8--1-D-ribityllumazine + Phosphate  (cytosol)
   Genes: peg_5224

6. 6,7-Dimethyl-8-(1-D-ribityl)lumazine:6,7-dimethyl-8-(1-D-ribityl), EC 2.5.1.9
   2 6-7-Dimethyl-8--1-D-ribityllumazine => Riboflavin + 4--1-D-Ribitylamino-5-aminouracil  (cytosol)
   Genes: peg_5047

7. ATP:riboflavin 5'-phosphotransferase, EC 2.7.1.26
   Riboflavin + ATP <=> ADP + FMN  (cytosol)
   Genes: peg_5077

8. ATP:FMN adenylyltransferase, EC 2.7.7.2
   FMN + ATP => PPi + FAD  (cytosol)
   Genes: peg_5077

9. 3,4-Dihydroxy-2-butanone 4-phosphate synthase, EC 4.1.99.12
   D-Ribulose5-phosphate => Formate + H+ + 3-4-dihydroxy-2-butanone4-phosphate  (cytosol)
   Genes: peg_5575

Genes: peg_5102, peg_5575, peg_5317, peg_5077, GAP, peg_5224, peg_929, peg_5047

Subsystem: Riboflavin metabolism